Phosphatidylcholine/Phosphatidylethanolamine Biosynthesis PC(i-15:0/i-15:0) | PE(i-15:0/i-15:0) (SMP0100139, PW101166)

Organism: Caenorhabditis elegans
Category: Metabolic

Summary
Phosphatidylcholines (PC) are a class of phospholipids that incorporate a phosphocholine headgroup into a diacylglycerol backbone. They are the most abundant phospholipid in eukaryotic cell membranes and has both structural and signalling roles. In eukaryotes, there exist two phosphatidylcholine biosynthesis pathways: the Kennedy pathway and the methylation pathway. The Kennedy pathway begins with the direct phosphorylation of free choline into phosphocholine followed by conversion into CDP-choline and subsequently phosphatidylcholine. It is the major synthesis route in animals. In the visualization, all enzymes that are dark green in colour are membrane-localized. The first reaction of the Kennedy pathway involves the cytosol-localized enzyme choline/ethanolamine kinase catalyzing the conversion of choline into phosphocholine. Second, choline-phosphate cytidylyltransferase, localized to the endoplasmic reticulum membrane, catalyzes the conversion of phosphocholine to CDP-choline. Last, choline/ethanolaminephosphotransferase catalyzes phosphatidylcholine biosynthesis from CDP-choline. It requires either magnesium or manganese ions as cofactors. A parallel Kennedy pathway forms phosphatidylethanolamine from ethanolamine. Phosphatidylethanolamines (PE) are a class of phospholipids that incorporate a phosphoric acid headgroup into a diacylglycerol backbone. They are the second most abundant phospholipid in eukaryotic cell membranes, and contrary to phosphatidylcholine, they are concentrated with phosphatidylserine in the cell membrane's inner leaflet. Phosphatidylethanolamine is also synthesized from phosphatidylserine at the mitochondrial inner membrane by phosphatidylserine decarboxylase. Phosphatidylserine, itself, is synthesized using a base-exchange reaction with phosphatidylcholine. This reaction is catalyzed by phosphatidylserine synthase which is located in the endoplasmic reticulum membrane.

Reactions and transport
1. Ethanolamine + Adenosine triphosphate => Adenosine diphosphate + Hydrogen Ion + O-Phosphoethanolamine; catalyst: Putative choline kinase B3 (ckb-3); EC 2.7.1.82
2. Cytidine triphosphate + O-Phosphoethanolamine => CDP-Ethanolamine + Pyrophosphate; catalyst: Phosphocholine CYtidylylTransferase (pcyt-2.1); EC 2.7.7.14
3. DG(i-15:0/i-15:0/0:0) + CDP-Ethanolamine => Cytidine monophosphate + PE(i-15:0/i-15:0); catalyst: Choline/EthanolaminePhosphoTransferase (cept-1)
4. Transport: PE(i-15:0/i-15:0) [Endoplasmic Reticulum Membrane] => PE(i-15:0/i-15:0) [Mitochondrial Inner Membrane]
5. Transport: PS(i-15:0/i-15:0) [Endoplasmic Reticulum Membrane] => PS(i-15:0/i-15:0) [Mitochondrial Inner Membrane]
6. PS(i-15:0/i-15:0) => PE(i-15:0/i-15:0) + Carbon dioxide; catalyst: Phosphatidylserine decarboxylase proenzyme, mitochondrial (psd-1)
7. Choline + Adenosine triphosphate => Adenosine diphosphate + Phosphorylcholine; catalyst: Putative choline kinase B3 (ckb-3)
8. Cytidine triphosphate + Phosphorylcholine => CDP-Choline + Pyrophosphate; catalyst: Putative choline-phosphate cytidylyltransferase (pcyt-1); EC 2.7.7.15
9. DG(i-15:0/i-15:0/0:0) + CDP-Choline => Cytidine monophosphate + PC(i-15:0/i-15:0) + Hydrogen Ion; catalyst: Choline/EthanolaminePhosphoTransferase (cept-1)
10. PC(i-15:0/i-15:0) + L-Serine => PS(i-15:0/i-15:0) + Choline; catalyst: PhosphatidylSerine SYnthase (pssy-1); EC 2.7.8.-

Proteins
PhosphatidylSerine SYnthase (pssy-1, Q09643); Phosphocholine CYtidylylTransferase (pcyt-2.1, X5LPX5); Putative choline-phosphate cytidylyltransferase (pcyt-1, P49583); Phosphatidylserine decarboxylase proenzyme, mitochondrial (psd-1, Q10949); Choline/EthanolaminePhosphoTransferase (cept-1, G5EC09); Putative choline kinase B3 (ckb-3, P46560)

Metabolites
Adenosine diphosphate; Adenosine triphosphate; CDP-Choline; CDP-Ethanolamine; Carbon dioxide; Choline; Cytidine monophosphate; Cytidine triphosphate; DG(i-15:0/i-15:0/0:0); Ethanolamine; Hydrogen Ion; L-Serine; O-Phosphoethanolamine; PC(i-15:0/i-15:0); PE(i-15:0/i-15:0); PS(i-15:0/i-15:0); Phosphorylcholine; Pyrophosphate

References
PMID 28978773, PMID 26121959